Lactobacillus plantarum strain RI-208 (Tjmoutinho/Lactobacillus): Folate biosynthesis
Organism: Lactiplantibacillus plantarum
10 reactions and 8 genes.
The model file names no subsystems; reactions are grouped by the subsystem or pathway that their identifiers have in BiGG, VMH, KEGG or MetaCyc, so a group may be only a fragment of its pathway.

1. 2-amino-4-hydroxy-6-(D-erythro-1,2,3-trihydroxypropyl)-7,8-dihydropteridine glycolaldehyde-lyase (rxn02504_c), EC 4.1.2.25
   Dihydroneopterin <=> Glycolaldehyde + 6-hydroxymethyl dihydropterin  (cytosol)
   Genes: 1590_._364_._peg_._2369

2. ATP:2-amino-4-hydroxy-6-hydroxymethyl-7,8-dihydropteridine 6'-pyrophosphotransferase (rxn02503_c), EC 2.7.6.3
   ATP + 6-hydroxymethyl dihydropterin <=> AMP + H+ + 2-Amino-4-hydroxy-6-hydroxymethyl-7-8-dihydropteridinediphosphate  (cytosol)
   Genes: 1590_._364_._peg_._2370

3. 2-amino-4-hydroxy-6-hydroxymethyl-7,8-dihydropteridine-diphosphate:4-aminobenzoate 2-amino-4-hydroxydihydropteridine-6-methenyltransferase (rxn02201_c), EC 2.5.1.15
   ABEE + 2-Amino-4-hydroxy-6-hydroxymethyl-7-8-dihydropteridinediphosphate => PPi + H+ + Dihydropteroate  (cytosol)
   Genes: 1590_._364_._peg_._2374 or 1590_._364_._peg_._712

4. 2-amino-4-hydroxy-6-hydroxymethyl-7,8-dihydropteridine:4-aminobenzoate 2-amino-4-hydroxydihydropteridine-6-methenyltransferase (rxn02200_c), EC 2.5.1.15
   ABEE + 6-hydroxymethyl dihydropterin <=> H2O + Dihydropteroate  (cytosol)
   Genes: 1590_._364_._peg_._2374 or 1590_._364_._peg_._712

5. 7,8-dihydropteroate:L-glutamate ligase (ADP-forming) (rxn01603_c), EC 6.3.2.12, 6.3.2.17
   ATP + L-Glutamate + Dihydropteroate => ADP + Phosphate + H+ + Dihydrofolate  (cytosol)
   Genes: (1590_._364_._peg_._2372 or 1590_._364_._peg_._934) and (1590_._364_._peg_._2372 or 1590_._364_._peg_._934)

6. GTP 8,9-hydrolase (rxn00302_c), EC 3.5.4.16
   H2O + GTP => Formamidopyrimidine nucleoside triphosphate  (cytosol)
   Genes: 1590_._364_._peg_._2371 or 1590_._364_._peg_._2298

7. formamidopyrimidine nucleoside triphosphate amidohydrolase (rxn03419_c), EC 3.5.4.16
   H2O + Formamidopyrimidine nucleoside triphosphate <=> Formate + H+ + 2,5-Diaminopyrimidine nucleoside triphosphate  (cytosol)
   Genes: 1590_._364_._peg_._2371 or 1590_._364_._peg_._2298

8. 2,5-Diaminopyrimidine nucleoside triphosphate mutase (rxn03421_c), EC 3.5.4.16
   2,5-Diaminopyrimidine nucleoside triphosphate <=> 2,5-Diamino-6-(5'-triphosphoryl-3',4'-trihydroxy-2'-oxopentyl)- amino-4-oxopyrimidine  (cytosol)
   Genes: 1590_._364_._peg_._2371 or 1590_._364_._peg_._2298

9. 2-Amino-4-hydroxy-6-(erythro-1,2,3-trihydroxypropyl) dihydropteridine triphosphate hydrolase (rxn03174_c), EC 3.5.4.16
   2,5-Diamino-6-(5'-triphosphoryl-3',4'-trihydroxy-2'-oxopentyl)- amino-4-oxopyrimidine => H2O + 7,8-Dihydroneopterin 3'-triphosphate  (cytosol)
   Genes: 1590_._364_._peg_._2371 or 1590_._364_._peg_._2298

10. Tetrahydrofolate:L-glutamate gamma-ligase (ADP-forming) (rxn00689_c), EC 6.3.2.17
   ATP + L-Glutamate + Tetrahydrofolate => ADP + Phosphate + H+ + THF-L-glutamate  (cytosol)
   Genes: (1590_._364_._peg_._2372 or 1590_._364_._peg_._934) and (1590_._364_._peg_._2372 or 1590_._364_._peg_._934)

Genes: 1590_._364_._peg_._2374, 1590_._364_._peg_._712, 1590_._364_._peg_._2369, 1590_._364_._peg_._2371, 1590_._364_._peg_._2298, 1590_._364_._peg_._2370, 1590_._364_._peg_._2372, 1590_._364_._peg_._934